Murein Recycling in an organism or community that the file does not name
Subsystem of SRR9219911.asm1 (Gibbons-Lab/2021_microbiome_course_data), a genome-scale metabolic model of an organism or community that the file does not name. It holds 12 reactions and 12 genes.
The model file names no subsystems; reactions are grouped by the subsystem or pathway that their identifiers have in BiGG, VMH, KEGG or MetaCyc, so a group may be only a fragment of its pathway.

1. N-acetylglucosamine kinase (ACGAMK), EC 2.7.1.59
   N-Acetyl-D-glucosamine + ATP => N-Acetyl-D-glucosamine 6-phosphate + ADP + H+  (cytosol)
   Genes: k141_17_27 or k141_34_6
   Rhea 17417, 17418; KEGG R01201; MetaNetX MNXR95249

2. D-alanine-D-alanine dipeptidase (ALAALAD), EC 3.4.13.22
   D-Alanyl-D-alanine + H2O => 2 D-Alanine  (cytosol)
   Genes: k141_28_5
   Rhea 20661, 20662; KEGG R07651; MetaNetX MNXR95675

3. Murein L,D-endopeptidase (murein5px3p) (periplasm) (MLDEP2pp)
   H2O + Two disacharide linked murein units, pentapeptide corsslinked tripeptide (A2pm->A2pm) (middle of chain) => Two linked disacharide pentapeptide and tripeptide murein units (uncrosslinked, middle of chain)  (periplasm)
   MetaNetX MNXR143243

4. Murein lytic transglycosylase (murein4p3p) (periplasm) (MLTGY2pp)
   Two linked disacharide tetrapeptide and tripeptide murein units (uncrosslinked, middle of chain) => N-Acetyl-D-glucosamine(anhydrous)N-Acetylmuramyl-tripeptide + N-Acetyl-D-glucosamine(anhydrous)N-Acetylmuramyl-tetrapeptide  (periplasm)
   Genes: k141_32_4
   MetaNetX MNXR143246

5. N-Acetyl-D-glucosamine(anhydrous)N-Acetylmuramyl-tripeptide amidase (periplasm) (AGM3PApp)
   N-Acetyl-D-glucosamine(anhydrous)N-Acetylmuramyl-tripeptide + H2O => L-alanine-D-glutamate-meso-2,6-diaminoheptanedioate + N-Acetyl-D-glucosamine(anhydrous)N-Acetylmuramic acid  (periplasm)
   MetaNetX MNXR95543

6. Tripeptide (LalaDgluMdap) transport via ABC system (periplasm) (3PEPTabcpp)
   L-alanine-D-glutamate-meso-2,6-diaminoheptanedioate [periplasm] + ATP [cytosol] + H2O [cytosol] => L-alanine-D-glutamate-meso-2,6-diaminoheptanedioate [cytosol] + ADP [cytosol] + H+ [cytosol] + Phosphate [cytosol]
   Genes: k141_33_10 or (k141_18_60 and k141_28_63 and k141_28_64 and k141_28_65 and k141_28_66) or (k141_28_63 and k141_28_64 and k141_28_65 and k141_28_66 and k141_33_15)
   MetaNetX MNXR94970

7. UDP-N-acetylmuramate:L-alanyl-gamma-D-glutamyl-meso-diaminopimelate ligase (UM3PL)
   L-alanine-D-glutamate-meso-2,6-diaminoheptanedioate + ATP + UDP-N-acetylmuramate => ADP + H+ + Phosphate + UDP-N-acetylmuramoyl-L-alanyl-D-gamma-glutamyl-meso-2,6-diaminopimelate  (cytosol)
   Genes: k141_17_31
   MetaNetX MNXR143440

8. N-Acetyl-D-glucosamine(anhydrous)N-Acetylmuramyl-tetrapeptide amidase (periplasm) (AGM4PApp)
   N-Acetyl-D-glucosamine(anhydrous)N-Acetylmuramyl-tetrapeptide + H2O => L-alanine-D-glutamate-meso-2,6-diaminoheptanedioate-D-alanine + N-Acetyl-D-glucosamine(anhydrous)N-Acetylmuramic acid  (periplasm)
   MetaNetX MNXR95546

9. Tetrapeptide L,D-carboxypeptidase (periplasm) (4PCPpp)
   L-alanine-D-glutamate-meso-2,6-diaminoheptanedioate-D-alanine + H2O => L-alanine-D-glutamate-meso-2,6-diaminoheptanedioate + D-Alanine  (periplasm)
   MetaNetX MNXR95049

10. Tetrapeptide (LalaDgluMdapDala) transport via ABC system (periplasm) (4PEPTabcpp)
   L-alanine-D-glutamate-meso-2,6-diaminoheptanedioate-D-alanine [periplasm] + ATP [cytosol] + H2O [cytosol] => L-alanine-D-glutamate-meso-2,6-diaminoheptanedioate-D-alanine [cytosol] + ADP [cytosol] + H+ [cytosol] + Phosphate [cytosol]
   Genes: k141_33_10 or (k141_28_63 and k141_28_64 and k141_28_65 and k141_28_66) or (k141_18_60 and k141_28_63 and k141_28_64 and k141_28_65 and k141_28_66)
   MetaNetX MNXR95050

11. UDP-N-acetylmuramate:L-alanyl-gamma-D-glutamyl-meso-diaminopimelate-D-alanine ligase (UM4PL)
   L-alanine-D-glutamate-meso-2,6-diaminoheptanedioate-D-alanine + ATP + UDP-N-acetylmuramate => ADP + H+ + Phosphate + UDP-N-acetylmuramoyl-L-alanyl-D-gamma-glutamyl-meso-2,6-diaminopimelate-D-alanine  (cytosol)
   Genes: k141_17_31
   MetaNetX MNXR143441

12. UDP-N-acetylmuramoyl-L-alanyl-D-gamma-glutamyl-meso-2,6-diaminopimelate-D-alanine L,D-carboxypeptidase (UM4PCP)
   H2O + UDP-N-acetylmuramoyl-L-alanyl-D-gamma-glutamyl-meso-2,6-diaminopimelate-D-alanine => D-Alanine + UDP-N-acetylmuramoyl-L-alanyl-D-gamma-glutamyl-meso-2,6-diaminopimelate  (cytosol)
   MetaNetX MNXR105116

Genes: k141_33_10, k141_18_60, k141_28_63, k141_28_64, k141_28_65, k141_28_66, k141_33_15, k141_17_27, k141_34_6, k141_28_5, k141_32_4, k141_17_31